Pathway: 2-Oxocarboxylic acid metabolism - Halobacillus naozhouensis
KEGG pathway hnz01210
Organism: Halobacillus naozhouensis (Prokaryotes > Bacteria > Bacilli > Halobacillus)
Genes are placed on KEGG's reference pathway by orthology. The organism may not use every step.
Class: Pathway map

2-Oxocarboxylic acids, also called 2-oxo acids and alpha-keto acids, are the most elementary set of metabolites that includes pyruvate (2-oxopropanoate), 2-oxobutanoate, oxaloacetate (2-oxosuccinate) and 2-oxoglutarate. This diagram illustrates the architecture of chain extension and modification reaction modules for 2-oxocarboxylic acids. The chain extension module RM001 is a tricarboxylic pathway where acetyl-CoA derived carbon is used to extend the chain length by one. The chain modification modules RM002 (including RM032) and RM033, together with a reductive amination step (RC00006 or RC00036), generate basic and branched-chain amino acids, respectively. The modification module RM030 is used in the biosynthesis of glucosinolates, a class of plant secondary metabolites, for conversion to oxime followed by addition of thio-glucose moiety. Furthermore, the chain extension from 2-oxoadipate to 2-oxosuberate is followed by coenzyme B biosynthesis in methonogenic archaea.

## Valine/isoleucine biosynthesis, pyruvate => valine / 2-oxobutanoate => isoleucine (module M00019, complete in this genome)
(1) Pyruvate => (S)-2-Acetolactate. (S)-2-Acetolactate + CO2 <=> 2 Pyruvate (R00226, EC 2.2.1.6). Catalysed by acetolactate synthase I/II/III large subunit: ilvB (P9989_07990), P9989_12285; acetolactate synthase I/III small subunit: ilvN (P9989_07995).
(2) (S)-2-Acetolactate <=> 3-Hydroxy-3-methyl-2-oxobutanoic acid (R05071, EC 1.1.1.86). Catalysed by ketol-acid reductoisomerase: ilvC (P9989_08000).
(3) 3-Hydroxy-3-methyl-2-oxobutanoic acid => (R)-2,3-Dihydroxy-3-methylbutanoate. (R)-2,3-Dihydroxy-3-methylbutanoate + NADP+ <=> 3-Hydroxy-3-methyl-2-oxobutanoic acid + NADPH + H+ (R04440, EC 1.1.1.86). Catalysed by ketol-acid reductoisomerase: ilvC.
Alternative to steps 2-3: (S)-2-Acetolactate => (R)-2,3-Dihydroxy-3-methylbutanoate. (R)-2,3-Dihydroxy-3-methylbutanoate + NADP+ <=> (S)-2-Acetolactate + NADPH + H+ (R04439, EC 1.1.1.86). Catalysed by ketol-acid reductoisomerase: ilvC.
(4) (R)-2,3-Dihydroxy-3-methylbutanoate => 3-Methyl-2-oxobutanoic acid. (R)-2,3-Dihydroxy-3-methylbutanoate <=> 3-Methyl-2-oxobutanoic acid + H2O (R04441, EC 4.2.1.9). Catalysed by dihydroxy-acid dehydratase: ilvD (P9989_15120), P9989_17360.
(5) 3-Methyl-2-oxobutanoic acid <=> L-Valine. L-Valine + 2-Oxoglutarate <=> 3-Methyl-2-oxobutanoic acid + L-Glutamate (R01214, EC 2.6.1.42). Catalysed by branched-chain amino acid aminotransferase: P9989_03430, ilvE (P9989_07985).
(6) New starting compound: 2-Oxobutanoate => (S)-2-Aceto-2-hydroxybutanoate. Pyruvate + 2-Oxobutanoate <=> (S)-2-Aceto-2-hydroxybutanoate + CO2 (R08648, EC 2.2.1.6). Catalysed by acetolactate synthase I/II/III large subunit: ilvB, P9989_12285; acetolactate synthase I/III small subunit: ilvN.
(7) (S)-2-Aceto-2-hydroxybutanoate <=> (R)-3-Hydroxy-3-methyl-2-oxopentanoate (R05069, EC 1.1.1.86). Catalysed by ketol-acid reductoisomerase: ilvC.
(8) (R)-3-Hydroxy-3-methyl-2-oxopentanoate => (R)-2,3-Dihydroxy-3-methylpentanoate. (R)-2,3-Dihydroxy-3-methylpentanoate + NADP+ <=> (R)-3-Hydroxy-3-methyl-2-oxopentanoate + NADPH + H+ (R05068, EC 1.1.1.86). Catalysed by ketol-acid reductoisomerase: ilvC.
(9) (R)-2,3-Dihydroxy-3-methylpentanoate => (S)-3-Methyl-2-oxopentanoic acid. (R)-2,3-Dihydroxy-3-methylpentanoate <=> (S)-3-Methyl-2-oxopentanoic acid + H2O (R05070, EC 4.2.1.9). Catalysed by dihydroxy-acid dehydratase: ilvD, P9989_17360.
(10) (S)-3-Methyl-2-oxopentanoic acid <=> L-Isoleucine. L-Isoleucine + 2-Oxoglutarate <=> (S)-3-Methyl-2-oxopentanoic acid + L-Glutamate (R02199, EC 2.6.1.42). Catalysed by branched-chain amino acid aminotransferase: P9989_03430, ilvE.

## Citrate cycle, first carbon oxidation, oxaloacetate => 2-oxoglutarate (module M00010, complete in this genome)
(1) Oxaloacetate + Acetyl-CoA => Citrate. Citrate + CoA <=> Acetyl-CoA + H2O + Oxaloacetate (R00351, EC 2.3.3.1, 2.3.3.5). Catalysed by citrate synthase: citZ (P9989_13900).
(2) Citrate => Isocitrate. Citrate <=> cis-Aconitate + H2O (R01325, EC 4.2.1.3). Catalysed by aconitate hydratase: acnA (P9989_11125), P9989_19915. Then: Isocitrate <=> cis-Aconitate + H2O (R01900, EC 4.2.1.3). Catalysed by aconitate hydratase: acnA, P9989_19915. Alternatively: Citrate <=> Isocitrate (R01324, EC 4.2.1.3). Catalysed by aconitate hydratase: acnA, P9989_19915.
(3) Isocitrate => 2-Oxoglutarate. Isocitrate + NADP+ <=> Oxalosuccinate + NADPH + H+ (R01899, EC 1.1.1.42). Catalysed by isocitrate dehydrogenase: icd (P9989_13895). Then: Oxalosuccinate <=> 2-Oxoglutarate + CO2 (R00268, EC 1.1.1.42). Catalysed by isocitrate dehydrogenase: icd. Alternatively: Isocitrate + NADP+ <=> 2-Oxoglutarate + CO2 + NADPH + H+ (R00267, EC 1.1.1.42). Catalysed by isocitrate dehydrogenase: icd.

## Ornithine biosynthesis, glutamate => ornithine (module M00028, complete in this genome)
(1) L-Glutamate => N-Acetyl-L-glutamate. Acetyl-CoA + L-Glutamate <=> CoA + N-Acetyl-L-glutamate (R00259, EC 2.3.1.1). Catalysed by glutamate N-acetyltransferase / amino-acid N-acetyltransferase: argJ (P9989_20265).
(2) N-Acetyl-L-glutamate => N-Acetyl-L-glutamate 5-phosphate. ATP + N-Acetyl-L-glutamate <=> ADP + N-Acetyl-L-glutamate 5-phosphate (R02649, EC 2.7.2.8). Catalysed by acetylglutamate kinase: argB (P9989_20260).
(3) N-Acetyl-L-glutamate 5-phosphate => N-Acetyl-L-glutamate 5-semialdehyde. N-Acetyl-L-glutamate 5-semialdehyde + Orthophosphate + NADP+ <=> N-Acetyl-L-glutamate 5-phosphate + NADPH + H+ (R03443, EC 1.2.1.38). Catalysed by N-acetyl-gamma-glutamyl-phosphate reductase: argC (P9989_20270).
(4) N-Acetyl-L-glutamate 5-semialdehyde => N-Acetylornithine. N-Acetylornithine + 2-Oxoglutarate <=> N-Acetyl-L-glutamate 5-semialdehyde + L-Glutamate (R02283, EC 2.6.1.11). Catalysed by acetylornithine/N-succinyldiaminopimelate aminotransferase: P9989_20255.
(5) N-Acetylornithine => L-Ornithine. N-Acetylornithine + H2O <=> Acetate + L-Ornithine (R00669, EC 3.5.1.16). Catalysed by acetylornithine deacetylase: P9989_03775. Alternatively: N-Acetylornithine + L-Glutamate <=> L-Ornithine + N-Acetyl-L-glutamate (R02282, EC 2.3.1.35). Catalysed by glutamate N-acetyltransferase / amino-acid N-acetyltransferase: argJ.

## Ectoine biosynthesis, aspartate => ectoine (module M00033, complete in this genome)
(1) L-Aspartate => 4-Phospho-L-aspartate. ATP + L-Aspartate <=> ADP + 4-Phospho-L-aspartate (R00480, EC 2.7.2.4). Catalysed by aspartate kinase: dapG (P9989_10670), P9989_12400.
(2) 4-Phospho-L-aspartate => L-Aspartate 4-semialdehyde. L-Aspartate 4-semialdehyde + Orthophosphate + NADP+ <=> 4-Phospho-L-aspartate + NADPH + H+ (R02291, EC 1.2.1.11). Catalysed by aspartate-semialdehyde dehydrogenase: asd (P9989_10665).
(3) L-Aspartate 4-semialdehyde => L-2,4-Diaminobutanoate. L-Glutamate + L-Aspartate 4-semialdehyde <=> 2-Oxoglutarate + L-2,4-Diaminobutanoate (R06977, EC 2.6.1.76). Catalysed by diaminobutyrate-2-oxoglutarate transaminase: P9989_15110, ectB (P9989_18975).
(4) L-2,4-Diaminobutanoate => N(gamma)-Acetyldiaminobutyrate. L-2,4-Diaminobutanoate + Acetyl-CoA <=> N(gamma)-Acetyldiaminobutyrate + CoA (R06978, EC 2.3.1.178). Catalysed by L-2,4-diaminobutyric acid acetyltransferase: ectA (P9989_18970).
(5) N(gamma)-Acetyldiaminobutyrate => Ectoine. N(gamma)-Acetyldiaminobutyrate <=> H2O + Ectoine (R06979, EC 4.2.1.108). Catalysed by L-ectoine synthase: P9989_18980.

## Leucine biosynthesis, 2-oxoisovalerate => 2-oxoisocaproate (module M00432, partly present)
(1) 3-Methyl-2-oxobutanoic acid + Acetyl-CoA => alpha-Isopropylmalate. alpha-Isopropylmalate + CoA <=> Acetyl-CoA + 3-Methyl-2-oxobutanoic acid + H2O (R01213, EC 2.3.3.13). Catalysed by 2-isopropylmalate synthase: P9989_08005.
(2) alpha-Isopropylmalate => (2R,3S)-3-Isopropylmalate. alpha-Isopropylmalate <=> 2-Isopropylmaleate + H2O (R03968, EC 4.2.1.33). Catalysed by 3-isopropylmalate/(R)-2-methylmalate dehydratase large subunit: leuC (P9989_08015). Then: (2R,3S)-3-Isopropylmalate <=> 2-Isopropylmaleate + H2O (R04001, EC 4.2.1.33). Catalysed by 3-isopropylmalate/(R)-2-methylmalate dehydratase large subunit: leuC.
(3) (2R,3S)-3-Isopropylmalate => 4-Methyl-2-oxopentanoate. (2R,3S)-3-Isopropylmalate + NAD+ <=> (2S)-2-Isopropyl-3-oxosuccinate + NADH + H+ (R04426, EC 1.1.1.85). Catalysed by 3-isopropylmalate dehydrogenase: leuB (P9989_08010). Then: 4-Methyl-2-oxopentanoate + CO2 <=> (2S)-2-Isopropyl-3-oxosuccinate (R01652). Non-enzymatic.

## Further reactions
(R)-2-Methylmalate => 2-Methylmaleate. (R)-2-Methylmalate <=> 2-Methylmaleate + H2O (R03896, EC 4.2.1.35). Catalysed by 3-isopropylmalate/(R)-2-methylmalate dehydratase large subunit: leuC.
2-Methylmaleate => D-erythro-3-Methylmalate. 2-Methylmaleate + H2O <=> D-erythro-3-Methylmalate (R03898, EC 4.2.1.35). Catalysed by 3-isopropylmalate/(R)-2-methylmalate dehydratase large subunit: leuC.
D-erythro-3-Methylmalate => 2-Oxobutanoate. 2-Oxobutanoate + CO2 + NADH + H+ <=> D-erythro-3-Methylmalate + NAD+ (R00994, EC 1.1.1.85). Catalysed by 3-isopropylmalate dehydrogenase: leuB.
Links 2-Oxoglutarate + L-Phenylalanine and L-Glutamate + Phenylpyruvate. L-Phenylalanine + 2-Oxoglutarate <=> Phenylpyruvate + L-Glutamate (R00694, EC 2.6.1.1). Catalysed by aspartate aminotransferase: P9989_11700.
Links 2-Oxoglutarate + L-Tyrosine and L-Glutamate + 3-(4-Hydroxyphenyl)pyruvate. L-Tyrosine + 2-Oxoglutarate <=> 3-(4-Hydroxyphenyl)pyruvate + L-Glutamate (R00734, EC 2.6.1.1). Catalysed by aspartate aminotransferase: P9989_11700.
2-Oxoglutarate => Succinyl-CoA. 2-Oxoglutarate + CoA + NAD+ <=> Succinyl-CoA + CO2 + NADH + H+ (R08549, EC 1.2.1.105). Catalysed by 2-oxoglutarate dehydrogenase E1 component: P9989_06245; dihydrolipoyl dehydrogenase: P9989_03250, lpdA (P9989_09620), lpdA (P9989_12360); 2-oxoglutarate dehydrogenase E2 component (dihydrolipoamide succinyltransferase): odhB (P9989_06250).
2-Oxoadipate => Glutaryl-CoA. 2-Oxoadipate + CoA + NAD+ <=> Glutaryl-CoA + CO2 + NADH + H+ (R01933, EC 1.2.1.-). Catalysed by dihydrolipoyl dehydrogenase: P9989_03250, lpdA; 2-oxoglutarate dehydrogenase E2 component (dihydrolipoamide succinyltransferase): odhB.
Pyruvate => Acetyl-CoA. Pyruvate + CoA + NAD+ <=> Acetyl-CoA + CO2 + NADH + H+ (R00209, EC 1.2.1.104). Catalysed by pyruvate dehydrogenase E1 component subunit alpha: pdhA (P9989_09605); pyruvate dehydrogenase E1 component subunit beta: P9989_09610; dihydrolipoyl dehydrogenase: P9989_03250, lpdA; pyruvate dehydrogenase E2 component (dihydrolipoyllysine-residue acetyltransferase): P9989_03245, P9989_09615.
3-Methyl-2-oxobutanoic acid => 2-Methylpropanoyl-CoA. 3-Methyl-2-oxobutanoic acid + CoA + NAD+ <=> 2-Methylpropanoyl-CoA + CO2 + NADH + H+ (R01210, EC 1.2.1.25). Catalysed by 2-oxoisovalerate dehydrogenase E1 component subunit alpha: pdhA (P9989_03235), P9989_12355; 2-oxoisovalerate dehydrogenase E1 component subunit beta: P9989_03240, P9989_12350; dihydrolipoyl dehydrogenase: P9989_03250, lpdA; 2-oxoisovalerate dehydrogenase E2 component (dihydrolipoyl transacylase): P9989_12345.
2-Oxobutanoate <=> (S)-2-Aminobutanoate. (S)-2-Aminobutanoate + 2-Oxoglutarate <=> 2-Oxobutanoate + L-Glutamate (R10991, EC 2.6.1.42). Catalysed by branched-chain amino acid aminotransferase: P9989_03430, ilvE.
(S)-3-Methyl-2-oxopentanoic acid => (S)-2-Methylbutanoyl-CoA. (S)-3-Methyl-2-oxopentanoic acid + CoA + NAD+ <=> (S)-2-Methylbutanoyl-CoA + CO2 + NADH + H+ (R03171, EC 1.2.1.25). Catalysed by 2-oxoisovalerate dehydrogenase E1 component subunit alpha: pdhA, P9989_12355; 2-oxoisovalerate dehydrogenase E1 component subunit beta: P9989_03240, P9989_12350; dihydrolipoyl dehydrogenase: P9989_03250, lpdA; 2-oxoisovalerate dehydrogenase E2 component (dihydrolipoyl transacylase): P9989_12345.
Oxaloacetate <=> L-Aspartate. L-Aspartate + 2-Oxoglutarate <=> Oxaloacetate + L-Glutamate (R00355, EC 2.6.1.1). Catalysed by aspartate aminotransferase: P9989_11700.
alpha-Isopropylmalate => (2R,3S)-3-Isopropylmalate. (2R,3S)-3-Isopropylmalate <=> alpha-Isopropylmalate (R10170, EC 4.2.1.33). Catalysed by 3-isopropylmalate/(R)-2-methylmalate dehydratase large subunit: leuC.
(2R,3S)-3-Isopropylmalate => 4-Methyl-2-oxopentanoate. (2R,3S)-3-Isopropylmalate + NAD+ <=> 4-Methyl-2-oxopentanoate + CO2 + NADH + H+ (R10052, EC 1.1.1.85). Catalysed by 3-isopropylmalate dehydrogenase: leuB.
4-Methyl-2-oxopentanoate <=> L-Leucine. L-Leucine + 2-Oxoglutarate <=> 4-Methyl-2-oxopentanoate + L-Glutamate (R01090, EC 2.6.1.42). Catalysed by branched-chain amino acid aminotransferase: P9989_03430, ilvE.
4-Methyl-2-oxopentanoate => 3-Methylbutanoyl-CoA. 4-Methyl-2-oxopentanoate + CoA + NAD+ <=> 3-Methylbutanoyl-CoA + CO2 + NADH + H+ (R01651, EC 1.2.1.25). Catalysed by 2-oxoisovalerate dehydrogenase E1 component subunit alpha: pdhA, P9989_12355; 2-oxoisovalerate dehydrogenase E1 component subunit beta: P9989_03240, P9989_12350; dihydrolipoyl dehydrogenase: P9989_03250, lpdA; 2-oxoisovalerate dehydrogenase E2 component (dihydrolipoyl transacylase): P9989_12345.
2-(2'-Methylthio)ethylmalic acid <=> 3-(2'-Methylthio)ethylmalic acid (R08620, EC 4.2.1.170). Catalysed by 3-isopropylmalate/(R)-2-methylmalate dehydratase large subunit: leuC.
Links 2-Oxo-5-methylthiopentanoic acid and Homomethionine. 2-Oxo-5-methylthiopentanoic acid + L-Amino acid <=> Homomethionine + 2-Oxo acid (R08622, EC 2.6.1.-). Catalysed by branched-chain amino acid aminotransferase: P9989_03430, ilvE.
2-(3'-Methylthio)propylmalic acid <=> 3-(3'-Methylthio)propylmalic acid (R08624, EC 4.2.1.170). Catalysed by 3-isopropylmalate/(R)-2-methylmalate dehydratase large subunit: leuC.
Links 2-Oxo-6-methylthiohexanoic acid and Dihomomethionine. 2-Oxo-6-methylthiohexanoic acid + L-Amino acid <=> Dihomomethionine + 2-Oxo acid (R08626, EC 2.6.1.-). Catalysed by branched-chain amino acid aminotransferase: P9989_03430, ilvE.
2-(4'-Methylthio)butylmalic acid <=> 3-(4'-Methylthio)butylmalic acid (R08628, EC 4.2.1.170). Catalysed by 3-isopropylmalate/(R)-2-methylmalate dehydratase large subunit: leuC.
2-(5'-Methylthio)pentylmalic acid <=> 3-(5'-Methylthio)pentylmalic acid (R08634, EC 4.2.1.170). Catalysed by 3-isopropylmalate/(R)-2-methylmalate dehydratase large subunit: leuC.
2-(6'-Methylthio)hexylmalic acid <=> 3-(6'-Methylthio)hexylmalic acid (R08641, EC 4.2.1.170). Catalysed by 3-isopropylmalate/(R)-2-methylmalate dehydratase large subunit: leuC.
2-(7'-Methylthio)heptylmalic acid <=> 3-(7'-Methylthio)heptylmalic acid (R08645, EC 4.2.1.170). Catalysed by 3-isopropylmalate/(R)-2-methylmalate dehydratase large subunit: leuC.

## Modules complete in this genome
Valine/isoleucine biosynthesis, pyruvate => valine / 2-oxobutanoate => isoleucine (M00019)
Ornithine biosynthesis, glutamate => ornithine (M00028)
Ectoine biosynthesis, aspartate => ectoine (M00033)
Citrate cycle, first carbon oxidation, oxaloacetate => 2-oxoglutarate (M00010)
Citrate cycle, second carbon oxidation, 2-oxoglutarate => oxaloacetate (M00011)
Pyruvate oxidation, pyruvate => acetyl-CoA (M00307)
